EMBL GEMs secondary endosymbiont of Ctenarytaina eucalypti: Cofactor and Prosthetic Group Biosynthesis
Organism: secondary endosymbiont of Ctenarytaina eucalypti
97 reactions and 76 genes.
The model file names no subsystems; reactions are grouped by the subsystem or pathway that their identifiers have in BiGG, VMH, KEGG or MetaCyc, so a group may be only a fragment of its pathway.

1. Biotin synthase (ala-L producing) (BTS2)
   L-Cysteine + Dethiobiotin -> L-Alanine + Biotin + 2 H+  (cytosol)
   Genes: WP_014887785.1

2. Alanine transaminase (ALATA_L2)
   L-Alanine + Pyridoxal 5'-phosphate -> Pyridoxamine 5'-phosphate + Pyruvate  (cytosol)
   Genes: WP_014888229.1

3. Pyridoxamine 5'-phosphate oxidase (PYAM5PO), EC 1.4.3.5
   H2O + O2 + Pyridoxamine 5'-phosphate -> Hydrogen peroxide + Ammonium + Pyridoxal 5'-phosphate  (cytosol)
   Genes: WP_044104685.1

4. D-alanine transaminase (ALATA_D2)
   D-Alanine + Pyridoxal 5'-phosphate -> Pyridoxamine 5'-phosphate + Pyruvate  (cytosol)
   Genes: WP_014888229.1

5. 1-deoxy-D-xylulose 5-phosphate synthase (DXPS), EC 2.2.1.7
   Glyceraldehyde 3-phosphate + H+ + Pyruvate -> CO2 + 1-deoxy-D-xylulose 5-phosphate  (cytosol)
   Genes: WP_014888559.1

6. 1-deoxy-D-xylulose reductoisomerase (DXPRIi), EC 1.1.1.267
   1-deoxy-D-xylulose 5-phosphate + H+ + NADPH -> 2-C-methyl-D-erythritol 4-phosphate + NADP+  (cytosol)
   Genes: WP_014888624.1

7. 2-C-methyl-D-erythritol 4-phosphate cytidylyltransferase (MEPCT), EC 2.7.7.60
   2-C-methyl-D-erythritol 4-phosphate + CTP + H+ -> 4-(cytidine 5'-diphospho)-2-C-methyl-D-erythritol + Diphosphate  (cytosol)
   Genes: WP_014887917.1

8. 4-(cytidine 5'-diphospho)-2-C-methyl-D-erythritol kinase (CDPMEK), EC 2.7.1.148
   4-(cytidine 5'-diphospho)-2-C-methyl-D-erythritol + ATP -> 2-phospho-4-(cytidine 5'-diphospho)-2-C-methyl-D-erythritol + ADP + H+  (cytosol)
   Genes: WP_014888152.1

9. 2-C-methyl-D-erythritol 2,4-cyclodiphosphate synthase (MECDPS), EC 4.6.1.12
   2-phospho-4-(cytidine 5'-diphospho)-2-C-methyl-D-erythritol -> 2-C-methyl-D-erythritol 2,4-cyclodiphosphate + CMP  (cytosol)
   Genes: WP_014887916.1

10. 2C-methyl-D-erythritol 2,4 cyclodiphosphate dehydratase (MECDPDH2)
   2-C-methyl-D-erythritol 2,4-cyclodiphosphate + NADH -> 1-hydroxy-2-methyl-2-(E)-butenyl 4-diphosphate + H2O + NAD+  (cytosol)
   Genes: WP_014888512.1

11. 1-hydroxy-2-methyl-2-(E)-butenyl 4-diphosphate reductase (dmpp) (DMPPS), EC 1.17.1.2
   H+ + 1-hydroxy-2-methyl-2-(E)-butenyl 4-diphosphate + NADH -> Dimethylallyl diphosphate + H2O + NAD+  (cytosol)
   Genes: WP_014887836.1 or WP_014888235.1

12. Dimethylallyltranstransferase (DMATT), EC 2.5.1.1
   Dimethylallyl diphosphate + Isopentenyl diphosphate -> Geranyl diphosphate + Diphosphate  (cytosol)
   Genes: WP_014888558.1

13. Geranyltranstransferase (GRTT), EC 2.5.1.10
   Geranyl diphosphate + Isopentenyl diphosphate -> Farnesyl diphosphate + Diphosphate  (cytosol)
   Genes: WP_014888558.1

14. Octaprenyl pyrophosphate synthase (OCTDPS), EC 2.5.1.90
   Farnesyl diphosphate + 5 Isopentenyl diphosphate -> All-trans-Octaprenyl diphosphate + 5 Diphosphate  (cytosol)
   Genes: WP_014888133.1

15. 1,4-dihydroxy-2-naphthoate octaprenyltransferase (DHNAOT)
   1,4-Dihydroxy-2-naphthoate + All-trans-Octaprenyl diphosphate -> 2-Demethylmenaquinone 8 + CO2 + H+ + Diphosphate  (cytosol)

16. S-adenosylmethione:2-demethylmenaquinone methyltransferase (AMMQT8_2)
   2-Demethylmenaquinone 8 + S-Adenosyl-L-methionine -> S-Adenosyl-L-homocysteine + H+ + Menaquinone 8  (cytosol)
   Genes: WP_014888533.1

17. Hydroxybenzoate octaprenyltransferase (HBZOPT), EC 2.5.1.39
   4-Hydroxybenzoate + All-trans-Octaprenyl diphosphate -> 3-Octaprenyl-4-hydroxybenzoate + Diphosphate  (cytosol)
   Genes: WP_044104639.1

18. Octaprenyl-hydroxybenzoate decarboxylase (OPHBDC), EC 4.1.1.98
   3-Octaprenyl-4-hydroxybenzoate + H+ -> 2-Octaprenylphenol + CO2  (cytosol)
   Genes: WP_014888302.1 or WP_014888536.1 or (WP_014888302.1 and WP_014888536.1)

19. 2-Octaprenylphenol hydroxylase (OPHHX)
   2-Octaprenylphenol + 0.5 O2 -> 2-Octaprenyl-6-hydroxyphenol  (cytosol)
   Genes: WP_014888531.1

20. Undecaprenyl diphosphate synthase (UDCPDPS), EC 2.5.1, 2.5.1.31, 2.5.1.
   Farnesyl diphosphate + 8 Isopentenyl diphosphate -> 8 Diphosphate + Undecaprenyl diphosphate  (cytosol)
   Genes: WP_095531957.1

21. 1-hydroxy-2-methyl-2-(E)-butenyl 4-diphosphate reductase (ipdp) (IPDPS), EC 1.17.1.2
   H+ + 1-hydroxy-2-methyl-2-(E)-butenyl 4-diphosphate + NADH -> H2O + Isopentenyl diphosphate + NAD+  (cytosol)
   Genes: WP_014887836.1 or WP_014888235.1

22. 2C-methyl-D-erythritol 2,4 cyclodiphosphate dehydratase (MECDPDH5)
   2-C-methyl-D-erythritol 2,4-cyclodiphosphate + 2 Flavodoxin reduced + H+ -> 2 Flavodoxin semi oxidized + 1-hydroxy-2-methyl-2-(E)-butenyl 4-diphosphate + H2O  (cytosol)
   Genes: WP_014888296.1 and WP_014888512.1

23. Pyridoxine 5'-phosphate synthase (PDX5PS)
   1-deoxy-D-xylulose 5-phosphate + NAD+ + O-Phospho-4-hydroxy-L-threonine -> CO2 + H+ + 2 H2O + NADH + Pyridoxine 5'-phosphate + Phosphate  (cytosol)
   Genes: WP_014888240.1 and WP_014888444.1

24. Pyridoxine 5'-phosphate oxidase (PDX5POi), EC 1.4.3.5
   O2 + Pyridoxine 5'-phosphate -> Hydrogen peroxide + Pyridoxal 5'-phosphate  (cytosol)
   Genes: WP_044104685.1

25. Biotin synthase (BTS3r), EC 2.8.1.6
   Dethiobiotin + 2 Sulfur <-> Biotin + Hydrogen sulfide  (cytosol)

26. Biotin synthase (BTS4), EC 2.8.1.6
   S-Adenosyl-L-methionine + Dethiobiotin + Sulfur -> Biotin + 5'-Deoxyadenosine + H+ + L-Methionine  (cytosol)
   Genes: WP_014887785.1

27. 5'-deoxyadenosine nuclosidase (5DOAN)
   5'-Deoxyadenosine + H2O -> 5'-deoxyribose + Adenine  (cytosol)
   Genes: WP_014888086.1

28. Chorismate pyruvate lyase (CHRPL), EC 4.1.3.40
   Chorismate -> 4-Hydroxybenzoate + Pyruvate  (cytosol)

29. 3,4-Dihydroxy-2-butanone-4-phosphate synthase (DB4PS), EC 4.1.99.12
   D-Ribulose 5-phosphate -> 3,4-dihydroxy-2-butanone 4-phosphate + Formate + H+  (cytosol)
   Genes: WP_014887957.1

30. Riboflavin synthase (RBFSa), EC 2.5.1.78
   4-(1-D-Ribitylamino)-5-aminouracil + 3,4-dihydroxy-2-butanone 4-phosphate -> 6,7-Dimethyl-8-(1-D-ribityl)lumazine + 2 H2O + Phosphate  (cytosol)
   Genes: WP_014887956.1

31. Riboflavin synthase (RBFSb), EC 2.5.1.9
   2 6,7-Dimethyl-8-(1-D-ribityl)lumazine -> 4-(1-D-Ribitylamino)-5-aminouracil + Riboflavin  (cytosol)
   Genes: WP_014887733.1

32. Flavin reductase (FLVR), EC 1.5.1.41
   H+ + NADPH + Riboflavin -> NADP+ + Reduced riboflavin  (cytosol)
   Genes: WP_014887851.1 and WP_014887852.1

33. Riboflavin kinase (RBFK), EC 2.7.1.26
   ATP + Riboflavin -> ADP + FMN + H+  (cytosol)
   Genes: WP_044104530.1

34. FMN adenylyltransferase (FMNAT), EC 2.7.7.2
   ATP + FMN + H+ -> FAD + Diphosphate  (cytosol)
   Genes: WP_044104530.1

35. FMN reductase (FMNRx2), EC 1.5.1.39
   FMN + H+ + NADPH -> Reduced FMN + NADP+  (cytosol)
   Genes: WP_014887851.1 and WP_014887852.1

36. Erythrose 4-phosphate dehydrogenase (E4PD), EC 1.2.1.72
   D-Erythrose 4-phosphate + H2O + NAD+ <-> 4-Phospho-D-erythronate + 2 H+ + NADH  (cytosol)
   Genes: WP_095531956.1

37. Erythronate 4-phosphate (4per) dehydrogenase (PERD), EC 1.1.1.290
   4-Phospho-D-erythronate + NAD+ <-> H+ + NADH + 2-Oxo-3-hydroxy-4-phosphobutanoate  (cytosol)
   Genes: WP_014888373.1

38. O-Phospho-4-hydroxy-L-threonine:2-oxoglutarate aminotransferase (OHPBAT), EC 2.6.1.52
   L-Glutamate + 2-Oxo-3-hydroxy-4-phosphobutanoate <-> 2-Oxoglutarate + O-Phospho-4-hydroxy-L-threonine  (cytosol)
   Genes: WP_014887839.1

39. FAD reductase (FADRx2), EC 1.5.1.45
   FAD + H+ + NADPH -> FADH2 + NADP+  (cytosol)
   Genes: WP_014887851.1 and WP_014887852.1

40. Gamma-glutamylcysteine synthetase (GLUCYS), EC 6.3.2.2
   ATP + L-Cysteine + L-Glutamate -> ADP + Gamma-L-Glutamyl-L-cysteine + H+ + Phosphate  (cytosol)
   Genes: WP_014887765.1

41. Glutathione synthetase (GTHS), EC 6.3.2.3
   ATP + Gamma-L-Glutamyl-L-cysteine + Glycine -> ADP + Reduced glutathione + H+ + Phosphate  (cytosol)
   Genes: WP_014888580.1

42. Glutathione oxidoreductase (GTHOr), EC 1.8.1.7
   Oxidized glutathione + H+ + NADPH <-> 2 Reduced glutathione + NADP+  (cytosol)

43. GTP cyclohydrolase I (GTPCI), EC 3.5.4.16
   GTP + H2O -> 2-Amino-4-hydroxy-6-(erythro-1,2,3-trihydroxypropyl)dihydropteridine triphosphate + Formate + H+  (cytosol)
   Genes: WP_014887914.1

44. Dihydroneopterin triphosphate pyrophosphatase (DNTPPA), EC 3.6.1.67
   2-Amino-4-hydroxy-6-(erythro-1,2,3-trihydroxypropyl)dihydropteridine triphosphate + H2O -> Dihydroneopterin monophosphate + H+ + Diphosphate  (cytosol)
   Genes: WP_014888209.1 or WP_044104682.1

45. Dihydroneopterin monophosphate dephosphorylase (DNMPPA), EC 3.6.1.-
   Dihydroneopterin monophosphate + H2O -> Dihydroneopterin + Phosphate  (cytosol)
   Genes: WP_014888209.1 or WP_044104682.1

46. Dihydroneopterin aldolase reversible (DHNPA2r), EC 4.1.2.25
   Dihydroneopterin <-> 6-hydroxymethyl dihydropterin + Glycolaldehyde  (cytosol)
   Genes: WP_014888356.1

47. 6-hydroxymethyl-dihydropterin pyrophosphokinase (HPPK2), EC 2.7.6.3
   6-hydroxymethyl dihydropterin + ATP -> 6-hydroxymethyl-dihydropterin pyrophosphate + AMP + H+  (cytosol)
   Genes: WP_083838619.1

48. Dihydropteroate synthase (DHPS2), EC 2.5.1.15
   4-Aminobenzoate + 6-hydroxymethyl-dihydropterin pyrophosphate -> Dihydropteroate + Diphosphate  (cytosol)
   Genes: WP_014888182.1

49. Dihydrofolate synthase (DHFS), EC 6.3.2.17
   ATP + Dihydropteroate + L-Glutamate -> ADP + 7,8-Dihydrofolate + H+ + Phosphate  (cytosol)
   Genes: WP_014888299.1

50. Dihydrofolate reductase (DHFR), EC 1.5.1.3
   7,8-Dihydrofolate + H+ + NADPH <-> NADP+ + 5,6,7,8-Tetrahydrofolate  (cytosol)
   Genes: WP_014888244.1

51. GTP cyclohydrolase II (25drapp) (GTPCII2), EC 3.5.4.25
   GTP + 3 H2O -> 2,5-Diamino-6-(ribosylamino)-4-(3H)-pyrimidinone 5'-phosphate + Formate + 2 H+ + Diphosphate  (cytosol)
   Genes: WP_014887929.1

52. Diaminohydroxyphosphoribosylaminopryrimidine deaminase (25drapp) (DHPPDA2), EC 3.5.4.26
   2,5-Diamino-6-(ribosylamino)-4-(3H)-pyrimidinone 5'-phosphate + H+ + H2O -> 5-Amino-6-(5'-phosphoribosylamino)uracil + Ammonium  (cytosol)
   Genes: WP_014887734.1

53. 5-amino-6-(5-phosphoribosylamino)uracil reductase (APRAUR), EC 1.1.1.193
   5-Amino-6-(5'-phosphoribosylamino)uracil + H+ + NADPH -> 5-Amino-6-(5'-phosphoribitylamino)uracil + NADP+  (cytosol)
   Genes: WP_014887734.1

54. Pyrimidine phosphatase (PMDPHT), EC 3.1.3.-
   5-Amino-6-(5'-phosphoribitylamino)uracil + H2O -> 4-(1-D-Ribitylamino)-5-aminouracil + Phosphate  (cytosol)

55. Lipoyl(octanoyl) transferase (LIPOCT)
   H+ + Octanoyl-ACP (n-C8:0ACP) -> Acyl carrier protein + Octanoate (protein bound)  (cytosol)
   Genes: WP_014887980.1

56. Lipoate synthase (LIPOS)
   [4Fe-4S] iron-sulfur cluster + 2 S-Adenosyl-L-methionine + H+ + NAD+ + Octanoate (protein bound) -> [2Fe-2S] iron-sulfur cluster + 2 5'-Deoxyadenosine + 2 Fe2+ + Lipoate (protein bound) + 2 L-Methionine + NADH  (cytosol)
   Genes: WP_014887981.1

57. Biotin synthase (BTS5)
   [2Fe-2S] iron-sulfur cluster + S-Adenosyl-L-methionine + Dethiobiotin -> [2Fe-1S] desulfurated iron-sulfur cluster + Biotin + 5'-Deoxyadenosine + H+ + L-Methionine  (cytosol)
   Genes: WP_014887785.1

58. ISC [2Fe-2S] regeneration (I2FE2SR)
   [2Fe-1S] desulfurated iron-sulfur cluster + IscS with bound sulfur + IscU scaffold protein -> 4 H+ + IscS sulfur acceptor protein + IscU with bound [2Fe-2S] cluster  (cytosol)

59. ISC Cysteine desulfuration (ICYSDS)
   L-Cysteine + IscS sulfur acceptor protein -> L-Alanine + IscS with bound sulfur  (cytosol)
   Genes: WP_014888507.1

60. ISC [2Fe-2S] Transfer (I2FE2ST)
   4 H+ + IscU with bound [2Fe-2S] cluster -> [2Fe-2S] iron-sulfur cluster + IscU scaffold protein  (cytosol)

61. SUF [2Fe-2S] regeneration (S2FE2SR)
   [2Fe-1S] desulfurated iron-sulfur cluster + ATP + H2O + SufBCD scaffold complex + SufSE with bound sulfur -> ADP + 5 H+ + Phosphate + SufBCD with bound [2Fe-2S] cluster + SufSE sulfur acceptor complex  (cytosol)
   Genes: WP_014887813.1 and WP_014887994.1 and WP_014887995.1 and WP_014887997.1 and WP_044104700.1

62. SUF [2Fe-2S] Synthesis II (S2FE2SS2)
   ATP + FADH2 + 2 Fe2+ + H2O + SufBCD with bound [2Fe-2S] cluster + 2 SufSE with bound sulfur -> ADP + FAD + 7 H+ + Phosphate + SufBCD with two bound [2Fe-2S] clusters + 2 SufSE sulfur acceptor complex  (cytosol)

63. SUF [4Fe-4S] Reduction (S4FE4SR)
   FADH2 + 2 H+ + SufBCD with two bound [2Fe-2S] clusters -> FAD + SufBCD with bound [4Fe-4S] cluster  (cytosol)
   Genes: WP_014887813.1 and WP_014887997.1 and WP_044104700.1

64. SUF [4Fe-4S] Transfer (S4FE4ST)
   4 H+ + SufBCD with bound [4Fe-4S] cluster -> [4Fe-4S] iron-sulfur cluster + SufBCD scaffold complex  (cytosol)
   Genes: WP_014887813.1 and WP_014887997.1 and WP_014887999.1 and WP_044104700.1

65. SUF Cysteine desulfuration (SCYSDS)
   L-Cysteine + SufSE sulfur acceptor complex -> L-Alanine + SufSE with bound sulfur  (cytosol)
   Genes: WP_014887994.1 and WP_014887995.1

66. SUF [2Fe-2S] Transfer (S2FE2ST)
   4 H+ + SufBCD with bound [2Fe-2S] cluster -> [2Fe-2S] iron-sulfur cluster + SufBCD scaffold complex  (cytosol)
   Genes: WP_014887813.1 and WP_014887997.1 and WP_014887999.1 and WP_044104700.1

67. Ferrochelatase (FCLT), EC 4.99.1.1
   Fe2+ + Protoporphyrin -> 2 H+ + Protoheme  (cytosol)

68. Sirohydrochlorin ferrochelatase (SHCHF), EC 4.99.1.4
   Fe2+ + Sirohydrochlorin -> 3 H+ + Siroheme  (cytosol)
   Genes: WP_044104440.1

69. 3-methyl-2-oxobutanoate hydroxymethyltransferase (MOHMT), EC 2.1.2.11
   3-Methyl-2-oxobutanoate + H2O + 5,10-Methylenetetrahydrofolate -> 2-Dehydropantoate + 5,6,7,8-Tetrahydrofolate  (cytosol)
   Genes: WP_014887983.1

70. 2-dehydropantoate 2-reductase (DPR), EC 1.1.1.169
   2-Dehydropantoate + H+ + NADPH -> NADP+ + (R)-Pantoate  (cytosol)
   Genes: WP_014888560.1

71. Pantothenate synthase (PANTS), EC 6.3.2.1
   Beta-Alanine + ATP + (R)-Pantoate -> AMP + H+ + (R)-Pantothenate + Diphosphate  (cytosol)
   Genes: WP_014887982.1

72. Pantothenate kinase (PNTK), EC 2.7.1.33
   ATP + (R)-Pantothenate -> D-4'-Phosphopantothenate + ADP + H+  (cytosol)
   Genes: WP_014887965.1

73. Phosphopantothenate-cysteine ligase (PPNCL2), EC 6.3.2.5
   D-4'-Phosphopantothenate + CTP + L-Cysteine -> N-((R)-4-Phosphopantothenoyl)-L-cysteine + CMP + H+ + Diphosphate  (cytosol)
   Genes: WP_014888214.1

74. Phosphopantothenoylcysteine decarboxylase (PPCDC), EC 4.1.1.36
   N-((R)-4-Phosphopantothenoyl)-L-cysteine + H+ -> CO2 + Pantetheine 4'-phosphate  (cytosol)
   Genes: WP_014888214.1

75. Pantetheine-phosphate adenylyltransferase (PTPATi), EC 2.7.7.3
   ATP + H+ + Pantetheine 4'-phosphate -> Dephospho-CoA + Diphosphate  (cytosol)
   Genes: WP_014888117.1

76. Dephospho-CoA kinase (DPCOAK), EC 2.7.1.24
   ATP + Dephospho-CoA -> ADP + CoA + H+  (cytosol)
   Genes: WP_014888037.1

77. NAD diphosphatase (NADDP), EC 3.6.1.9
   H2O + NAD+ -> AMP + 2 H+ + NMN  (cytosol)
   Genes: WP_044104725.1

78. Nicotinamide-nucleotide adenylyltransferase (NMNAT), EC 2.7.7.18
   ATP + H+ + NMN -> NAD+ + Diphosphate  (cytosol)
   Genes: WP_014888202.1 or WP_014888400.1

79. NAD kinase (NADK), EC 2.7.1.23
   ATP + NAD+ -> ADP + H+ + NADP+  (cytosol)
   Genes: WP_044104710.1

80. NAD synthase (nh3) (NADS1), EC 6.3.1.5
   ATP + Deamino-NAD+ + Ammonium -> AMP + H+ + NAD+ + Diphosphate  (cytosol)
   Genes: WP_014888035.1

81. Nicotinic acid mononucleotide pyrophosphorylase (NAMNPP), EC 6.3.4.21
   ATP + H2O + Nicotinate + 5-Phospho-alpha-D-ribose 1-diphosphate -> ADP + Nicotinate D-ribonucleotide + Phosphate + Diphosphate  (cytosol)

82. Nmn hydrolysis (NMNR), EC 3.1.3.5
   H2O + NMN -> Phosphate + N Ribosylnicotinamide C11H15N2O5  (extracellular space)
   Genes: WP_014887851.1 or WP_014887853.1

83. Naphthoate synthase (NPHS), EC 4.1.3.36
   O-Succinylbenzoyl-CoA -> CoA + 1,4-Dihydroxy-2-naphthoate  (cytosol)

84. Ribosylnicotinamide kinase (RNMK), EC 2.7.1.22
   ATP + N Ribosylnicotinamide C11H15N2O5 -> ADP + H+ + NMN  (cytosol)
   Genes: WP_014888400.1

85. Thiamine kinase (TMK), EC 2.7.1.89
   ATP + Thiamin -> ADP + H+ + Thiamin monophosphate  (cytosol)
   Genes: WP_014888481.1

86. Thiamine-phosphate kinase (TMPK), EC 2.7.4.16
   ATP + Thiamin monophosphate -> ADP + Thiamine diphosphate  (cytosol)
   Genes: WP_014887731.1

87. Oxygen Independent coproporphyrinogen-III oxidase (CPPPGO2), EC 1.3.99.22
   2 S-Adenosyl-L-methionine + Coproporphyrinogen III -> 2 CO2 + 2 5'-Deoxyadenosine + 2 L-Methionine + Protoporphyrinogen IX  (cytosol)
   Genes: WP_014888516.1

88. Protoporphyrinogen oxidase (aerobic) (PPPGO), EC 1.3.3.4
   1.5 O2 + Protoporphyrinogen IX -> 3 H2O + Protoporphyrin  (cytosol)
   Genes: WP_014887954.1

89. Glutamate-1-semialdehyde aminotransferase (G1SAT), EC 5.4.3.8
   L-Glutamate 1-semialdehyde <-> 5-Amino-4-oxopentanoate  (cytosol)

90. Porphobilinogen synthase (PPBNGS), EC 4.2.1.24
   2 5-Amino-4-oxopentanoate -> H+ + 2 H2O + Porphobilinogen  (cytosol)
   Genes: WP_014888032.1

91. Hydroxymethylbilane synthase (HMBS), EC 4.3.1.8
   H2O + 4 Porphobilinogen -> Hydroxymethylbilane + 4 Ammonium  (cytosol)
   Genes: WP_014888109.1

92. Uroporphyrinogen-III synthase (UPP3S), EC 4.2.1.75
   Hydroxymethylbilane -> H2O + Uroporphyrinogen III  (cytosol)
   Genes: WP_014888108.1

93. Uroporphyrinogen methyltransferase (UPP3MT), EC 2.1.1.107
   2 S-Adenosyl-L-methionine + Uroporphyrinogen III -> 2 S-Adenosyl-L-homocysteine + Dihydrosirohydrochlorin + H+  (cytosol)
   Genes: WP_044104440.1

94. Sirohydrochlorin dehydrogenase (NAD) (SHCHD2), EC 1.3.1.76
   Dihydrosirohydrochlorin + NAD+ -> H+ + NADH + Sirohydrochlorin  (cytosol)
   Genes: WP_044104440.1

95. Uroporphyrinogen decarboxylase (uroporphyrinogen III) (UPPDC1), EC 4.1.1.37
   4 H+ + Uroporphyrinogen III -> 4 CO2 + Coproporphyrinogen III  (cytosol)
   Genes: WP_014888540.1

96. Glutamyl-tRNA reductase (GLUTRR), EC 1.2.1.70
   L-Glutamyl-tRNA(Glu) + H+ + NADPH -> L-Glutamate 1-semialdehyde + NADP+ + TRNA (Glu)  (cytosol)

97. Glutamyl-tRNA synthetase (GLUTRS), EC 6.1.1.24
   ATP + L-Glutamate + TRNA (Glu) -> AMP + L-Glutamyl-tRNA(Glu) + Diphosphate  (cytosol)
   Genes: WP_044104753.1

Genes: WP_014888086.1, WP_014888229.1, WP_014888533.1, WP_014887734.1, WP_014887785.1, WP_014888152.1, WP_014888516.1, WP_014887957.1, WP_014888244.1, WP_014888299.1, WP_014888356.1, WP_014888182.1, WP_014888558.1, WP_014887836.1, WP_014888235.1, WP_014888209.1, WP_044104682.1, WP_014888037.1, WP_014888560.1, WP_014888624.1, WP_014888559.1, WP_095531956.1, WP_014887851.1, WP_014887852.1, WP_044104530.1, WP_014887765.1, WP_044104753.1, WP_014888580.1, WP_014887914.1, WP_014887929.1, WP_044104639.1, WP_014888109.1, WP_083838619.1, WP_014888507.1, WP_014887980.1, WP_014887981.1, WP_014888512.1, WP_014888296.1, WP_014887916.1, WP_014887917.1, WP_014887983.1, WP_044104725.1, WP_044104710.1, WP_014888035.1, WP_014888202.1, WP_014888400.1, WP_014887853.1, WP_014888133.1, WP_014887839.1, WP_014888302.1, WP_014888536.1, WP_014888531.1, WP_014887982.1, WP_044104685.1, WP_014888240.1, WP_014888444.1, WP_014888373.1, WP_014887965.1, WP_014888032.1, WP_014888214.1, WP_014887954.1, WP_014888117.1, WP_014887956.1, WP_014887733.1, WP_014887813.1, WP_014887994.1, WP_014887995.1, WP_014887997.1, WP_044104700.1, WP_014887999.1, WP_044104440.1, WP_014888481.1, WP_014887731.1, WP_095531957.1, WP_014888108.1, WP_014888540.1